Peptidoglycan biosynthesis in Campylobacter jejuni subsp. doylei (strain ATCC BAA-1458 / RM4099 / 269.97)
Subsystem of Path2Models BMID000000141458, a genome-scale metabolic model of Campylobacter jejuni subsp. doylei (strain ATCC BAA-1458 / RM4099 / 269.97). It holds 14 reactions and 10 genes.
The model assigns no subsystems; reactions are grouped by the KEGG pathway of their KEGG reaction, so a group may be only a fragment of its pathway. Arrows are two-way because the pipeline did not curate directions.

1. UDP-N-acetylmuramoyl-L-alanyl-D-glutamyl-meso-2,6-diaminoheptanedioate:D-alanyl-D-alanine ligase(ADP-forming), EC 6.3.2.10, 6.3.2.15
   H(+) + UDP-N-acetylmuramoyl-L-alanyl-D-glutamyl-6-carboxy-L-lysyl-D-alanyl-D-alanine + ADP + phosphate <=> UDP-N-acetylmuramoyl-L-alanyl-D-gamma-glutamyl-meso-2,6-diaminoheptanedioate(4-) + ATP + D-alanyl-D-alanine  (intracellular)
   Genes: JJD26997_1216

2. D-alanine:D-alanine ligase (ADP-forming), EC 6.3.2.4
   H(+) + D-alanyl-D-alanine + ADP + phosphate <=> 2 D-alanine zwitterion + ATP  (intracellular)
   Genes: JJD26997_1212

3. UDP-N-acetylmuramoyl-L-alanyl-D-glutamyl-L-lysine:alanyl-D-alanine ligase (ADP-forming), EC 6.3.2.10
   H(+) + ADP + UDP-N-acetyl-alpha-D-muramoyl-L-alanyl-gamma-D-glutamyl-L-lysyl-D-alanyl-D-alanine + phosphate <=> ATP + D-alanyl-D-alanine + UDP-N-acetylmuramoyl-L-alanyl-D-gamma-glutamyl-L-lysine(3-)  (intracellular)
   Genes: JJD26997_1216

4. UDP-N-acetylmuramoyl-L-alanyl-D-glutamate:(L)-meso-2,6-diaminoheptanedioate gamma-ligase (ADP-forming), EC 6.3.2.13
   H(+) + UDP-N-acetylmuramoyl-L-alanyl-D-gamma-glutamyl-meso-2,6-diaminoheptanedioate(4-) + ADP + phosphate <=> ATP + meso-2,6-diaminopimelic acid dizwitterion + UDP-N-acetylmuramoyl-L-alanyl-D-glutamate(4-)  (intracellular)
   Genes: JJD26997_2001

5. UDP-N-acetylmuramoyl-L-alanine:D-glutamate ligase(ADP-forming), EC 6.3.2.9
   H(+) + ADP + phosphate + UDP-N-acetylmuramoyl-L-alanyl-D-glutamate(4-) <=> UDP-N-acetylmuramoyl-L-alaninate(3-) + ATP + D-glutamate  (intracellular)
   Genes: JJD26997_1512

6. UDP-N-acetylmuramate:L-alanine ligase (ADP-forming), EC 6.3.2.8
   H(+) + UDP-N-acetylmuramoyl-L-alaninate(3-) + ADP + phosphate <=> ATP + L-alanine zwitterion + UDP-N-acetyl-alpha-D-muramate  (intracellular)
   Genes: JJD26997_0680

7. UDP-N-acetylmuramate:NADP+ oxidoreductase, EC 1.1.1.158
   H(+) + NADH(2-) + UDP-N-acetyl-3-O-(1-carboxylatovinyl)-alpha-D-glucosamine <=> UDP-N-acetyl-alpha-D-muramate + NAD(+)  (intracellular)
   Genes: JJD26997_2050

8. UDP-N-acetylmuramate:NADP+ oxidoreductase, EC 1.1.1.158
   H(+) + UDP-N-acetyl-3-O-(1-carboxylatovinyl)-alpha-D-glucosamine + NADPH <=> NADP(+) + UDP-N-acetyl-alpha-D-muramate  (intracellular)
   Genes: JJD26997_2050

9. undecaprenyl-diphosphate phosphohydrolase, EC 3.6.1.27
   H2O + Undecaprenyl diphosphate <=> H(+) + ditrans,octacis-undecaprenyl phosphate + phosphate  (intracellular)
   Genes: JJD26997_0215

10. UDPMurAc(oyl-L-Ala-D-gamma-Glu-L-Lys-D-Ala-D-Ala):undecaprenyl-phosphate phospho-N-acetylmuramoyl-pentapeptide-transferase, EC 2.7.8.13
   undecaprenyldiphosphonato-N-acetylmuramoyl-L-alanyl-D-gamma-glutamyl-L-lysyl-D-alanyl-D-alanine + UMP(2-) <=> UDP-N-acetyl-alpha-D-muramoyl-L-alanyl-gamma-D-glutamyl-L-lysyl-D-alanyl-D-alanine + ditrans,octacis-undecaprenyl phosphate  (intracellular)
   Genes: JJD26997_1511

11. UDP-N-acetylmuramoyl-L-alanyl-gamma-D-glutamyl-meso-2,6-diaminopimeloyl-D-alanyl-D-alanine:undecaprenyl-phosphate phospho-N-acetylmuramoyl-pentapeptide-transferase, EC 2.7.8.13
   UDP-N-acetylmuramoyl-L-alanyl-D-glutamyl-6-carboxy-L-lysyl-D-alanyl-D-alanine + ditrans,octacis-undecaprenyl phosphate <=> N-acetylmuramoyl-L-alanyl-D-glutamyl-meso-2,6-diaminopimelyl-D-alanyl-D-alanine-diphosphoundecaprenol + UMP(2-)  (intracellular)
   Genes: JJD26997_1511

12. UDP-N-acetyl-D-glucosamine:undecaprenyl-diphospho-N-acetylmuramoyl-L-alanyl-gamma-D-glutamyl-meso-2,6-diaminopimeloyl-D-alanyl-D-alanine 4-beta-N-acetylglucosaminlytransferase, EC 2.4.1.227
   H(+) + N-acetylmuramoyl-L-alanyl-D-glutamyl-meso-2,6-diaminopimelyl-D-alanyl-D-alanine-diphosphoundecaprenyl-N-acetylglucosamine + UDP <=> N-acetylmuramoyl-L-alanyl-D-glutamyl-meso-2,6-diaminopimelyl-D-alanyl-D-alanine-diphosphoundecaprenol + UDP-N-acetyl-alpha-D-glucosamine(2-)  (intracellular)
   Genes: JJD26997_0743

13. Phosphoenolpyruvate:UDP-N-acetyl-D-glucosamine 1-carboxyvinyl-transferase, EC 2.5.1.7
   UDP-N-acetyl-alpha-D-glucosamine(2-) + phosphoenolpyruvate <=> UDP-N-acetyl-3-O-(1-carboxylatovinyl)-alpha-D-glucosamine + phosphate  (intracellular)
   Genes: JJD26997_1007

14. UDP-N-acetyl-D-glucosamine:N-acetyl-alpha-D-muramyl(oyl-L-Ala-gamma-D-Glu-L-Lys-D-Ala-D-Ala)-diphosphoundecaprenol 4-beta-N-acetylglucosaminlytransferase, EC 2.4.1.227
   H(+) + undecaprenyldiphosphonato-N-acetyl-(N-acetylglucosaminyl)muramoyl-L-alanyl-gamma-D-glutamyl-L-lysyl-D-alanyl-D-alanine + UDP <=> undecaprenyldiphosphonato-N-acetylmuramoyl-L-alanyl-D-gamma-glutamyl-L-lysyl-D-alanyl-D-alanine + UDP-N-acetyl-alpha-D-glucosamine(2-)  (intracellular)
   Genes: JJD26997_0743